Reactions with no subsystem in Enterococcus faecium 505
Subsystem of AGORA2 Enterococcus faecium 505, a genome-scale metabolic model of Enterococcus faecium 505, version 2.01. It holds 12 reactions and 14 genes.

- ADP [cytosol] + 4 proton [extracellular space] + hydrogenphosphate [cytosol] → ATP [cytosol] + Water [cytosol] + 3 proton [cytosol]. ATP synthase (four protons for one ATP) (EC 3.6.3.14), encoded by unknown genes and HMPREF1348_RS10770 and unknown gene and HMPREF1348_RS10780 and HMPREF1348_RS10760 and HMPREF1348_RS10765 and unknown gene and HMPREF1348_RS10775.
- 2 Fe2+ + proton + Nicotinamide adenine dinucleotide ⇌ 2 Fe3+ + Nicotinamide adenine dinucleotide - reduced in the cytosol. Fe2 NAD oxidoreductase, encoded by HMPREF1348_RS09900 or HMPREF1348_RS14730.
- 0.0079397 10-Formyltetrahydrofolate + 0.0079397 2-Demethylmenaquinone 8 + 0.0079397 5-Methyltetrahydrofolate + 0.0079397 acyl carrier protein + 0.0018061 Peptidoglycan polymer (n subunits) + 0.0079397 Adenosylcobalamin + 0.0018061 Anteisoheptadecanoyllipoteichoic acid (n=24), linked, unsubstituted + 0.0018061 Anteisoheptadecanoyllipoteichoic acid (n=24), linked, N-acetyl-D-glucosamine + 0.0018061 Anteisoheptadecanoyllipoteichoic acid (n=24), linked, D-alanine substituted + 0.0018061 Anteisoheptadecanoyllipoteichoic acid (n=24), linked, glucose substituted + 0.26756 L-alanine + 0.0079397 S-Adenosyl-L-methionine + 0.1934 L-arginine + 0.14833 L-asparagine + 0.14833 L-aspartate + 41.2914 ATP + 0.0079397 calcium(2+) + 0.0079397 Chloride + 0.0085871 cardiolipin (tetraoctadecanoyl, n-C18:0) + 0.0085871 cardiolipin (14-methyl-hexadecanoyl, anteiso-C17) + 0.0085871 cardiolipin (15-methyl-hexadecanoyl, iso-C17) + 0.0079397 Coenzyme A + 0.0079397 Co2+ + 0.026124 CTP + 0.0079397 Cu2+ + 0.056954 L-cysteine + 0.016583 dATP + 0.010294 dCTP + 0.010294 dGTP + DNA replication + 0.016583 dTTP + 0.0079397 Flavin adenine dinucleotide oxidized + 0.0079397 Fe2+ + 0.0079397 Fe3+ + 0.261 L-glutamine + 0.261 L-glutamate + 0.40933 Glycine + 0.0018061 glycerol teichoic acid (n=45), linked, unsubstituted + 0.0018061 glycerol teichoic acid (n=45), linked, D-ala substituted + 0.0018061 glycerol teichoic acid (n=45), linked, glucose substituted + 0.0079397 Reduced glutathione + 0.042403 GTP + 41.257 proton + 0.081948 L-histidine + 0.0018061 Isoheptadecanoyllipoteichoic acid (n=24), linked, unsubstituted + 0.0018061 Isoheptadecanoyllipoteichoic acid (n=24), linked, N-acetyl-D-glucosamine + 0.0018061 Isoheptadecanoyllipoteichoic acid (n=24), linked, D-alanine substituted + 0.0018061 Isoheptadecanoyllipoteichoic acid (n=24), linked, glucose substituted + 0.27043 L-isoleucine + 0.0079397 potassium + 0.34746 L-leucine + 0.3237 L-lysine + 0.1135 L-methionine + 0.0079397 magnesium + 0.0079397 Mn2+ + 0.0079397 Menaquinone 8 + 0.0079397 Nicotinamide adenine dinucleotide + 0.0079397 Nicotinamide adenine dinucleotide phosphate + 0.0085871 phosphatidylethanolamine (dioctadecanoyl, n-C18:0) + 0.0085871 Phosphatidylethanolamine (14-methyl-hexadecanoyl, anteiso-C17) + 0.0085871 Phosphatidylethanolamine (15-methyl-hexadecanoyl, iso-C17) + 0.0085871 Phosphatidylglycerol (dioctadecanoyl, n-C18:0) + 0.0085871 Phosphatidylglycerol (14-methyl-hexadecanoyl, anteiso-C17) + 0.0085871 Phosphatidylglycerol (15-methyl-hexadecanoyl, iso-C17) + 0.17619 L-phenylalanine + 0.0079397 Protoheme + 0.16103 L-proline + Protein biosynthesis + 0.0079397 Putrescine + 0.0079397 Pyridoxal 5-phosphate + 0.0079397 Ubiquinone-8 + 0.0079397 Riboflavin + RNA transcription + 0.21675 L-serine + 0.0079397 Siroheme + 0.0079397 sulfate + 0.0079397 Spermidine + 0.0018061 Stearoyllipoteichoic acid (n=24), linked, unsubstituted + 0.0018061 Stearoyllipoteichoic acid (n=24), linked, N-acetyl-D-glucosamine + 0.0018061 Stearoyllipoteichoic acid (n=24), linked, D-alanine substituted + 0.0018061 Stearoyllipoteichoic acid (n=24), linked, glucose substituted + 0.0018061 minor teichoic acid (acetylgalactosamine glucose phosphate, n=30) + 0.0079397 5,6,7,8-Tetrahydrofolate + 0.0079397 Thiamine diphosphate + 0.18684 L-threonine + 0.054496 L-tryptophan + 0.11104 L-tyrosine + 0.0018061 Undecaprenyl diphosphate + 0.001806 UDP-D-glucuronate + 0.028225 UTP + 0.30772 L-valine + 0.0079397 Zinc → 0.0072242 Peptidoglycan polymer (n-1 subunits) + 41.257 ADP + 0.0079397 apoprotein + Produced biomass + 0.0079397 Cobinamide + 0.0079397 5,6-Dimethylbenzimidazole + 45.354 Water + 41.2491 hydrogenphosphate + 0.1849 Diphosphate in the cytosol. bio1, no gene assigned.
- proton + Nicotinamide adenine dinucleotide - reduced + Riboflavin → Nicotinamide adenine dinucleotide + Reduced riboflavin in the cytosol. flavin reductase (NAD) (EC 1.5.1.36, 1.5.1.41), encoded by HMPREF1348_RS15295.
- Reduced ferredoxin + Nicotinamide adenine dinucleotide phosphate → Oxidized ferredoxin + proton + Nicotinamide adenine dinucleotide phosphate - reduced in the cytosol. frdo (EC 1.18.1.2), encoded by WP_025478447.1.
- proton + Menaquinone 8 + Nicotinamide adenine dinucleotide - reduced → Menaquinol 8 + Nicotinamide adenine dinucleotide in the cytosol. NADH dehydrogenase (menaquinone-8 & 0 protons) (EC 1.6.5.3), encoded by E6A31_RS13415 or HMPREF1348_RS08355.
- proton + Nicotinamide adenine dinucleotide - reduced + Ubiquinone-8 → Nicotinamide adenine dinucleotide + Ubiquinol-8 in the cytosol. NADH dehydrogenase (ubiquinone-8 ) (EC 1.6.5.3), encoded by HMPREF1348_RS08355 or E6A31_RS13415.
- 4.5 proton [cytosol] + Nicotinamide adenine dinucleotide - reduced [cytosol] + Ubiquinone-8 [cytosol] → 3.5 proton [extracellular space] + Nicotinamide adenine dinucleotide [cytosol] + Ubiquinol-8 [cytosol]. NADH dehydrogenase (ubiquinone-8 & 3.5 protons) (EC 1.6.5.3), encoded by WP_002309372.1.
- 3 proton [cytosol] + Menaquinone 8 [cytosol] + Nicotinamide adenine dinucleotide - reduced [cytosol] → 2 proton [extracellular space] + Menaquinol 8 [cytosol] + Nicotinamide adenine dinucleotide [cytosol]. NADH dehydrogenase (menaquinone-8 & 2 protons) (EC 1.6.5.3), encoded by WP_002309372.1.
- 2-Demethylmenaquinone 8 [cytosol] + 3.8 proton [cytosol] + Nicotinamide adenine dinucleotide - reduced [cytosol] → 2-Demethylmenaquinol 8 [cytosol] + 2.8 proton [extracellular space] + Nicotinamide adenine dinucleotide [cytosol]. NADH dehydrogenase (demethylmenaquinone-8 & 2.8 protons) (EC 1.6.5.3), encoded by WP_002309372.1.
- 2-Demethylmenaquinone 8 + proton + Nicotinamide adenine dinucleotide - reduced → 2-Demethylmenaquinol 8 + Nicotinamide adenine dinucleotide in the cytosol. NADH dehydrogenase (demethylmenaquinone-8 & 0 protons) (EC 1.6.5.3), encoded by HMPREF1348_RS08355 or E6A31_RS13415.
- Glycerol 3-phosphate + Chinone ⇌ Dihydroxyacetone phosphate + Hydroquinone in the cytosol. sn-glycerol 3-phosphate:quinone oxidoreductase, encoded by WP_002400531.1 or WP_002291040.1.